Exopolysaccharide biosynthesis - Salmonella enterica subsp. enterica serovar Typhi Ty21a
KEGG pathway sent00543
Organism: Salmonella enterica subsp. enterica serovar Typhi Ty21a (Prokaryotes > Bacteria > Enterobacteria > Salmonella)
The steps and any description are KEGG's general ones. This genome's genes are matched to them by orthology.
Class: Metabolism > Glycan biosynthesis and metabolism

Genes
TY21A_03895: putative UDP-glucose lipid carrier transferase [K03606; EC 2.7.8.31]
TY21A_03880: putative glycosyl transferase [K03208]
TY21A_03860: putative colanic acid biosynthesis acetyltransferase WcaF [K03818; EC 2.3.1.-]
TY21A_03855: putative glycosyl transferase [K13683; EC 2.4.-.-]
TY21A_03840: putative glycosyl transferase [K13684; EC 2.4.-.-]
TY21A_03835: putative colanic acid biosynthesis acetyltransferase WcaB [K03819; EC 2.3.1.-]
TY21A_03830: putative glycosyl transferase [K25875]
TY21A_03915: putative glycosyl transferase [K16703; EC 2.4.-.-]
TY21A_17100: UDP-GlcNAc:undecaprenylphosphate GlcNAc-1-phosphate transferase [K02851; EC 2.7.8.33, 2.7.8.35]
TY21A_17045: putative UDP-N-acetyl-D-mannosaminuronic acid transferase [K02852; EC 2.4.1.180]
TY21A_17055: 4-alpha-L-fucosyltransferase [K12582; EC 2.4.1.325]
cysE (TY21A_19405): serine acetyltransferase [K00640; EC 2.3.1.30]
